One subsystem of AGORA2 Streptococcus agalactiae GB00219, a genome-scale metabolic model of Streptococcus agalactiae GB00219, version 2.01: 34 reactions and 48 genes.

1. 6-phospho-beta-glucosidase, EC 3.2.1.86
   H2O + Salicin 6-phosphate => 2-(Hydroxymethyl)phenol + D-Glucose 6-phosphate  (cytosol)
   Genes: SAG0317_RS15210 or SAG0317_RS20590 or WP_000215675.1 or WP_000989485.1

2. alpha-D-Glucose 6-phosphate ketol-isomerase, EC 5.3.1.9
   D-Glucose 6-phosphate <=> beta-D-glucose 6-phosphate  (cytosol)
   Genes: QOR44_RS02235 or SAG0317_RS12880

3. beta-D-Glucose 6-phosphate ketol-isomerase, EC 5.3.1.9
   beta-D-glucose 6-phosphate <=> D-Fructose 6-phosphate  (cytosol)
   Genes: SAG0317_RS12880 or QOR44_RS02235

4. Phosphofructokinase, EC 2.7.1.11
   ATP + D-Fructose 6-phosphate => ADP + D-Fructose 1,6-bisphosphate + H+  (cytosol)
   Genes: 1154908.3.1060_22.peg

5. Fructose-Bisphosphate Aldolase, EC 4.1.2.13
   D-Fructose 1,6-bisphosphate <=> Dihydroxyacetone phosphate + Glyceraldehyde 3-phosphate  (cytosol)
   Genes: 1154908.3.295_5.peg

6. Triose-Phosphate Isomerase, EC 5.3.1.1
   Dihydroxyacetone phosphate <=> Glyceraldehyde 3-phosphate  (cytosol)
   Genes: 1154908.3.884_45.peg

7. glyceraldehyde-3-phosphate dehydrogenase (NADP+) irreversible
   Glyceraldehyde 3-phosphate + H2O + NADP+ => 3-Phospho-D-glycerate + 2 H+ + NADPH  (cytosol)
   Genes: SAG0317_RS15360

8. Phosphoglycerate Kinase, EC 2.7.2.3
   3-Phospho-D-glycerate + ATP <=> 3-Phospho-D-glyceroyl phosphate + ADP  (cytosol)
   Genes: 1154908.3.173_30.peg

9. Glyceraldehyde-3-Phosphate Dehydrogenase, EC 1.2.1.12, 1.2.1.59
   Glyceraldehyde 3-phosphate + NAD+ + phosphate <=> 3-Phospho-D-glyceroyl phosphate + H+ + NADH  (cytosol)
   Genes: 1154908.3.171_11.peg

10. D-Glyceraldehyde-3-phosphate:NADP+ oxidoreductase(phosphorylating), EC 1.2.1.13, 1.2.1.59
   Glyceraldehyde 3-phosphate + NADP+ + phosphate <=> 3-Phospho-D-glyceroyl phosphate + H+ + NADPH  (cytosol)
   Genes: 1154908.3.943_12.peg

11. Phosphoglycerate Mutase, EC 5.4.2.1, 5.4.2.11, 5.4.2.12
   D-Glycerate 2-phosphate <=> 3-Phospho-D-glycerate  (cytosol)
   Genes: 1154908.3.885_33.peg

12. Fructose-Bisphosphatase, EC 3.1.3.11
   D-Fructose 1,6-bisphosphate + H2O => D-Fructose 6-phosphate + phosphate  (cytosol)
   Genes: 1154908.3.578_9.peg

13. Glucose-6-Phosphate Isomerase, EC 5.3.1.9
   D-Glucose 6-phosphate <=> D-Fructose 6-phosphate  (cytosol)
   Genes: 1154908.3.430_27.peg

14. Phosphoglucomutase, EC 5.4.2.2, 5.4.2.5, 5.4.2.8
   D-Glucose 1-phosphate <=> D-Glucose 6-phosphate  (cytosol)
   Genes: WP_001106852.1 or WP_000222544.1 or SAG0317_RS20420

15. Salicin 6 phosphate glucohydrolase, EC 3.2.1.86
   H2O + Salicin 6-phosphate => 2-(Hydroxymethyl)phenol + beta-D-glucose 6-phosphate  (cytosol)
   Genes: (SAG0317_RS15210 or WP_000989485.1 or WP_000215675.1 or SAG0317_RS20590) or (SAG0317_RS15210 or SAG0317_RS20590 or WP_000989485.1 or WP_000215675.1)

16. Arbutin 6-phosphate glucohydrolase, EC 3.2.1.86
   Arbutin 6-phosphate + H2O => D-Glucose 6-phosphate + Hydroquinone  (cytosol)
   Genes: SAG0317_RS15210 or SAG0317_RS20590 or WP_000215675.1 or WP_000989485.1

17. Arbutin 6-phosphate glucohydrolase, EC 3.2.1.86
   Arbutin 6-phosphate + H2O => beta-D-glucose 6-phosphate + Hydroquinone  (cytosol)
   Genes: (WP_000215675.1 or WP_000989485.1 or SAG0317_RS20590 or SAG0317_RS15210) or (SAG0317_RS15210 or WP_000215675.1 or WP_000989485.1 or SAG0317_RS20590)

18. alcohol dehydrogenase (ethanol), EC 1.1.1.1, 1.1.1.71
   Ethanol + NAD+ <=> Acetaldehyde + H+ + NADH  (cytosol)
   Genes: (QOR44_RS07990 or SAG0317_RS17350 or SAG0317_RS17345) or (SAG0317_RS17350 or SAG0317_RS17345 or QOR44_RS07990)

19. Aldehyde Dehydrogenase (Acetaldehyde, NAD), EC 1.2.1.3, 1.2.1.5
   Acetaldehyde + H2O + NAD+ => Acetate + 2 H+ + NADH  (cytosol)
   Genes: WP_000323650.1

20. Acetyl Coenzyme A Synthetase, EC 6.2.1.1
   Acetate + ATP + CoA => Acetyl-CoA + AMP + Diphosphate  (cytosol)

21. pyruvate dehydrogenase (dihydrolipoamide) reversible, EC 2.3.1.12
   S-Acetyldihydrolipoamide + CoA <=> Acetyl-CoA + dihydrolipoamide  (cytosol)
   Genes: SAG0317_RS15725

22. pyruvate dehydrogenase (dihydrolipoamide dehydrogenase), EC 1.8.1.4
   dihydrolipoamide + NAD+ => H+ + lipoamide + NADH  (cytosol)
   Genes: SAG0317_RS15730 or SAG0317_RS13050

23. aldehyde dehydrogenase D glyceraldehyde NAD
   D-Glyceraldehyde + H2O + NAD+ => D-glycerate + 2 H+ + NADH  (cytosol)
   Genes: WP_000323650.1

24. 6-phospho-beta-glucosidase, EC 3.2.1.86
   6-Phospho-beta-D-glucosyl-(1,4)-D-glucose + H2O => D-Glucose 6-phosphate + D-glucose  (cytosol)
   Genes: (SAG0317_RS20590 or WP_000989485.1 or WP_000215675.1 or SAG0317_RS15210) or (SAG0317_RS20590 or WP_000215675.1 or WP_000989485.1 or SAG0317_RS15210)

25. aldose 1-epimerase (glucose), reversible, EC 5.1.3.3
   beta D-glucose <=> D-glucose  (cytosol)
   Genes: WP_000119700.1 or SAG0317_RS13210 or SAG0317_RS13205

26. Hexokinase (D-Glucose:ATP), EC 2.7.1.1, 2.7.1.2
   ATP + D-glucose => ADP + D-Glucose 6-phosphate + H+  (cytosol)
   Genes: WP_000038546.1 or SAG0317_RS13395

27. Enolase, EC 4.2.1.11
   D-Glycerate 2-phosphate <=> H2O + Phosphoenolpyruvate  (cytosol)
   Genes: 1154908.3.221_3.peg

28. Pyruvate Kinase, EC 2.7.1.40
   ADP + H+ + Phosphoenolpyruvate => ATP + Pyruvate  (cytosol)
   Genes: 1154908.3.1061_36.peg

29. L-Lactate Dehydrogenase, EC 1.1.1.27
   L-lactate + NAD+ <=> H+ + NADH + Pyruvate  (cytosol)
   Genes: (SAG0317_RS12220 or WP_000197055.1 or QOR44_RS04470 or SAG0317_RS15975) or (QOR44_RS04470 or SAG0317_RS15975 or SAG0317_RS12220 or WP_000197055.1)

30. Pyruvate,phosphate dikinase., EC 2.7.9.1
   ATP + phosphate + Pyruvate => AMP + H+ + Phosphoenolpyruvate + Diphosphate  (cytosol)
   Genes: WP_000448264.1 or SAG0317_RS14295

31. fructose-1-phosphate kinase, EC 2.7.1.56
   ATP + D-Fructose 1-phosphate => ADP + D-Fructose 1,6-bisphosphate + H+  (cytosol)
   Genes: (WP_000604245.1 or SAG0317_RS11130) and (SAG0317_RS19355 or WP_000640758.1)

32. glucose-1-phosphate adenylyltransferase, EC 2.7.7.27
   ATP + D-Glucose 1-phosphate + H+ => ADP alpha-D-glucoside(2-) + Diphosphate  (cytosol)
   Genes: (SAG0317_RS15595 or WP_000787290.1) and SAG0317_RS15600

33. ATPD-glucose 6-phosphotransferase, EC 2.7.1.1
   ATP + beta D-glucose => ADP + beta-D-glucose 6-phosphate + H+  (cytosol)
   Genes: SAG0317_RS13395 or WP_000038546.1

34. Phosphofructokinase, EC 2.7.1.11
   ATP + D-Tagatose 6-phosphate => ADP + H+ + D-Tagatose 1,6-biphosphate  (cytosol)
   Genes: ((SAG0317_RS11130 or WP_000604245.1) and (WP_000640758.1 or SAG0317_RS19355)) or SAG0317_RS15890 or SAG0317_RS11335

Subsystem: Glycolysis/gluconeogenesis